RNA polymerase - Serratia sp. AS13
KEGG pathway sra03020
Organism: Serratia sp. AS13 (Prokaryotes > Bacteria > Enterobacteria > Serratia)
Projected from a reference pathway through KEGG orthologs, so not all of it need apply to this organism.
Class: Genetic Information Processing > Transcription

Genes
- SerAS13_0233: DNA-directed RNA polymerase subunit beta [K03043; EC 2.7.7.6]
- SerAS13_0234: DNA-directed RNA polymerase subunit beta' [K03046; EC 2.7.7.6]
- SerAS13_4618: DNA-directed RNA polymerase subunit alpha [K03040; EC 2.7.7.6]
- SerAS13_4955: DNA-directed RNA polymerase, omega subunit [K03060; EC 2.7.7.6]
